One subsystem of Staphylococcus_aureus_subsp._aureus_Mu50_SEED_model (yw595/SEED), a genome-scale metabolic model of Staphylococcus aureus subsp. aureus Mu50: 22 reactions and 28 genes.
The model file names no subsystems; reactions are grouped by the subsystem or pathway that their identifiers have in BiGG, VMH, KEGG or MetaCyc, so a group may be only a fragment of its pathway.

reaction | equation | compartment | EC | gene rule | PMID
2-Phospho-D-glycerate hydro-lyase | 2-Phospho-D-glycerate ⇌ H2O + Phosphoenolpyruvate | cytosol | 4.2.1.11 | peg.776 | -
ATP:pyruvate O2-phosphotransferase | ATP + Pyruvate ⇌ ADP + Phosphoenolpyruvate | cytosol | 2.7.1.40 | peg.1697 | -
Arbutin 6-phosphate glucohydrolase | H2O + Arbutin-6P ⇌ Quinol + beta-D-Glucose 6-phosphate | cytosol | 3.2.1.86 | peg.266 | -
ATP:D-glucose 6-phosphotransferase | ATP + beta-D-Glucose ⇌ ADP + beta-D-Glucose 6-phosphate | cytosol | 2.7.1.1 | peg.1547 | -
Salicin 6-phosphate glucohydrolase | H2O + Salicin-6P ⇌ beta-D-Glucose 6-phosphate + Saligenin | cytosol | 3.2.1.86 | peg.266 | -
beta-D-Glucose 6-phosphate ketol-isomerase | beta-D-Glucose 6-phosphate ⇌ D-fructose-6-phosphate | cytosol | 5.3.1.9 | peg.962 | -
alpha-D-Glucose 6-phosphate ketol-isomerase | D-glucose-6-phosphate ⇌ beta-D-Glucose 6-phosphate | cytosol | 5.1.3.15 | peg.962 | -
Ethanol:NAD+ oxidoreductase | NAD + Ethanol ⇌ NADH + H+ + Acetaldehyde | cytosol | 1.1.1.1 | (peg.605) or (peg.148) or (peg.2370) | -
Acetaldehyde:NAD+ oxidoreductase | H2O + NAD + Acetaldehyde → NADH + Acetate + 2 H+ | cytosol | 1.2.1.5 | (peg.2122) or (peg.1920) | -
Acetate:CoA ligase (AMP-forming) | ATP + CoA + Acetate + H+ ⇌ PPi + AMP + Acetyl-CoA | cytosol | 6.2.1.1 | peg.1733 | -
acetyl-CoA:enzyme N6-(dihydrolipoyl)lysine S-acetyltransferase | Acetyl-CoA + Dihydrolipoamide ⇌ CoA + S-Acetyldihydrolipoamide | cytosol | 2.3.1.12 | peg.1095 | -
2-(alpha-Hydroxyethyl)thiamine diphosphate:lipoamide | Lipoamide + 2-Hydroxyethyl-ThPP ⇌ TPP + S-Acetyldihydrolipoamide | cytosol | 1.2.4.1 | peg.1093 and peg.1094 | -
pyruvate:thiamin diphosphate acetaldehydetransferase | Pyruvate + TPP + H+ → CO2 + 2-Hydroxyethyl-ThPP | cytosol | 1.2.4.1 | (peg.2207) or (peg.2054 and peg.2055) or (peg.188) or (peg.1093 and peg.1094) | -
rxn00544 | TPP + Acetaldehyde ⇌ 2-Hydroxyethyl-ThPP | cytosol | 4.1.1.1 | peg.188 | -
2-Phospho-D-glycerate 2,3-phosphomutase | 2-Phospho-D-glycerate ⇌ 3-Phosphoglycerate | cytosol | 5.4.2.4 | (peg.2416) or (peg.775) | -
ATP:3-phospho-D-glycerate 1-phosphotransferase | ATP + H+ + 3-Phosphoglycerate ⇌ ADP + 1,3-Bisphospho-D-glycerate | cytosol | 2.7.2.3 | peg.773 | -
D-Glyceraldehyde-3-phosphate:NAD+ oxidoreductase(phosphorylating) | NAD + Phosphate + Glyceraldehyde3-phosphate ⇌ NADH + 1,3-Bisphospho-D-glycerate | cytosol | 1.2.1.13 | peg.772 | -
D-Glyceraldehyde-3-phosphate:NADP+ oxidoreductase(phosphorylating) | NADPH + 1,3-Bisphospho-D-glycerate → NADP + Phosphate + Glyceraldehyde3-phosphate | cytosol | 1.2.1.12 | peg.1687 | -
D-Glyceraldehyde-3-phosphate ketol-isomerase | Glyceraldehyde3-phosphate ⇌ Glycerone-phosphate | cytosol | 5.3.1.1 | peg.774 | -
alpha-D-Glucose 1-epimerase | D-Glucose ⇌ beta-D-Glucose | cytosol | 5.1.3.3 | peg.2338 | -
(S)-Lactate:NAD+ oxidoreductase | NAD + L-Lactate ⇌ NADH + Pyruvate + H+ | cytosol | 1.1.1.27 | (peg.241) or (peg.2602) | -
ATP:oxaloacetate carboxy-lyase (transphosphorylating) | ATP + Oxaloacetate + H+ → ADP + CO2 + Phosphoenolpyruvate | cytosol | 4.1.1.49 | peg.1791 | -

Genes: peg.2207, peg.2054, peg.2055, peg.188, peg.1093, peg.1094, peg.772, peg.776, peg.1733, peg.266, peg.1547, peg.605, peg.148, peg.2370, peg.1095, peg.2416, peg.775, peg.2338, peg.2122, peg.1920, peg.962, peg.1697, peg.1687, peg.241, peg.2602, peg.1791, peg.773, peg.774

Subsystem: Glycolysis / Gluconeogenesis